# Citrate cycle (TCA cycle) - Rickettsia slovaca 13-B
KEGG pathway rsv00020
Organism: Rickettsia slovaca 13-B (Prokaryotes > Bacteria > Alphaproteobacteria > Rickettsia)
The steps and any description are KEGG's general ones. This genome's genes are matched to them by orthology.
Class: Metabolism > Carbohydrate metabolism

Citrate cycle (TCA cycle, Krebs cycle) (module M00009, complete in this genome)
1. Acetyl-CoA + Oxaloacetate <=> Citrate. Citrate + CoA <=> Acetyl-CoA + H2O + Oxaloacetate (R00351, EC 2.3.3.1). Catalysed by citrate synthase: gltA (Rsl_1491).
2. Citrate <=> Isocitrate. Citrate <=> cis-Aconitate + H2O (R01325, EC 4.2.1.3). Catalysed by aconitate hydratase A / 2-methylisocitrate dehydratase: acnA (Rsl_1406). Then: Isocitrate <=> cis-Aconitate + H2O (R01900, EC 4.2.1.3). Catalysed by aconitate hydratase A / 2-methylisocitrate dehydratase: acnA. Alternatively: Citrate <=> Isocitrate (R01324, EC 4.2.1.3). Catalysed by aconitate hydratase A / 2-methylisocitrate dehydratase: acnA.
3. Isocitrate => 2-Oxoglutarate. Isocitrate + NADP+ <=> Oxalosuccinate + NADPH + H+ (R01899, EC 1.1.1.42). Catalysed by isocitrate dehydrogenase: icd (Rsl_416). Then: Oxalosuccinate <=> 2-Oxoglutarate + CO2 (R00268, EC 1.1.1.42). Catalysed by isocitrate dehydrogenase: icd. Alternatively: Isocitrate + NADP+ <=> 2-Oxoglutarate + CO2 + NADPH + H+ (R00267, EC 1.1.1.42). Catalysed by isocitrate dehydrogenase: icd.
4. 2-Oxoglutarate + Enzyme N6-(lipoyl)lysine => [Dihydrolipoyllysine-residue succinyltransferase] S-succinyldihydrolipoyllysine. 2-Oxoglutarate + Thiamin diphosphate <=> 3-Carboxy-1-hydroxypropyl-ThPP + CO2 (R00621, EC 1.2.4.2). Catalysed by 2-oxoglutarate dehydrogenase E1 component: sucA (Rsl_272). Then: 3-Carboxy-1-hydroxypropyl-ThPP + Enzyme N6-(lipoyl)lysine <=> [Dihydrolipoyllysine-residue succinyltransferase] S-succinyldihydrolipoyllysine + Thiamin diphosphate (R03316, EC 1.2.4.2). Catalysed by 2-oxoglutarate dehydrogenase E1 component: sucA. Alternatively: 2-Oxoglutarate + Enzyme N6-(lipoyl)lysine <=> [Dihydrolipoyllysine-residue succinyltransferase] S-succinyldihydrolipoyllysine + CO2 (R01700, EC 1.2.4.2). Catalysed by 2-oxoglutarate dehydrogenase E1 component: sucA.
5. [Dihydrolipoyllysine-residue succinyltransferase] S-succinyldihydrolipoyllysine <=> Succinyl-CoA + Enzyme N6-(dihydrolipoyl)lysine. Succinyl-CoA + Enzyme N6-(dihydrolipoyl)lysine <=> CoA + [Dihydrolipoyllysine-residue succinyltransferase] S-succinyldihydrolipoyllysine (R02570, EC 2.3.1.61). Catalysed by 2-oxoglutarate dehydrogenase E2 component (dihydrolipoamide succinyltransferase): sucB (Rsl_271).
6. Enzyme N6-(dihydrolipoyl)lysine <=> Enzyme N6-(lipoyl)lysine. Enzyme N6-(dihydrolipoyl)lysine + NAD+ <=> Enzyme N6-(lipoyl)lysine + NADH + H+ (R07618, EC 1.8.1.4). Catalysed by dihydrolipoyl dehydrogenase: lpdA1 (Rsl_1414), lpdA2 (Rsl_888).
7. Succinyl-CoA <=> Succinate. ATP + Succinate + CoA <=> ADP + Orthophosphate + Succinyl-CoA (R00405, EC 6.2.1.5). Catalysed by succinyl-CoA synthetase alpha subunit: sucD (Rsl_695); succinyl-CoA synthetase beta subunit: sucC (Rsl_696).
8. Succinate <=> Fumarate. Quinone + Succinate <=> Hydroquinone + Fumarate (R02164, EC 1.3.5.1). Catalysed by succinate dehydrogenase flavoprotein subunit: sdhA (Rsl_205); succinate dehydrogenase iron-sulfur subunit: sdhB (Rsl_88); succinate dehydrogenase cytochrome b subunit: sdhC (Rsl_203); succinate dehydrogenase membrane anchor subunit: sdhD (Rsl_204).
9. Fumarate <=> (S)-Malate. (S)-Malate <=> Fumarate + H2O (R01082, EC 4.2.1.2). Catalysed by fumarate hydratase, class II: fumC (Rsl_1168).
10. (S)-Malate <=> Oxaloacetate. (S)-Malate + NAD+ <=> Oxaloacetate + NADH + H+ (R00342, EC 1.1.1.37). Catalysed by malate dehydrogenase: mdh (Rsl_608).

Pyruvate oxidation, pyruvate => acetyl-CoA (module M00307, complete in this genome)
1. Pyruvate + Thiamin diphosphate => 2-(alpha-Hydroxyethyl)thiamine diphosphate. Pyruvate + Thiamin diphosphate <=> 2-(alpha-Hydroxyethyl)thiamine diphosphate + CO2 (R00014, EC 1.2.4.1). Catalysed by pyruvate dehydrogenase E1 component subunit alpha: pdhA (Rsl_408); pyruvate dehydrogenase E1 component subunit beta: pdhB (Rsl_410).
2. 2-(alpha-Hydroxyethyl)thiamine diphosphate + Enzyme N6-(lipoyl)lysine <=> [Dihydrolipoyllysine-residue acetyltransferase] S-acetyldihydrolipoyllysine + Thiamin diphosphate (R03270, EC 1.2.4.1). Catalysed by pyruvate dehydrogenase E1 component subunit alpha: pdhA; pyruvate dehydrogenase E1 component subunit beta: pdhB.
3. [Dihydrolipoyllysine-residue acetyltransferase] S-acetyldihydrolipoyllysine <=> Acetyl-CoA + Enzyme N6-(dihydrolipoyl)lysine. Acetyl-CoA + Enzyme N6-(dihydrolipoyl)lysine <=> CoA + [Dihydrolipoyllysine-residue acetyltransferase] S-acetyldihydrolipoyllysine (R02569, EC 2.3.1.12). Catalysed by pyruvate dehydrogenase E2 component (dihydrolipoyllysine-residue acetyltransferase): pdhC (Rsl_808).
* Alternative to steps 1-3: Pyruvate => Acetyl-CoA. Pyruvate + CoA + NAD+ <=> Acetyl-CoA + CO2 + NADH + H+ (R00209, EC 1.2.1.104). Catalysed by pyruvate dehydrogenase E1 component subunit alpha: pdhA; pyruvate dehydrogenase E1 component subunit beta: pdhB; dihydrolipoyl dehydrogenase: lpdA1, lpdA2; pyruvate dehydrogenase E2 component (dihydrolipoyllysine-residue acetyltransferase): pdhC.
4. Enzyme N6-(dihydrolipoyl)lysine <=> Enzyme N6-(lipoyl)lysine. Reaction R07618 (lpdA1, lpdA2), as in step 6 of module M00009.

Modules complete in this genome
* Citrate cycle, first carbon oxidation, oxaloacetate => 2-oxoglutarate (M00010)
* Citrate cycle, second carbon oxidation, 2-oxoglutarate => oxaloacetate (M00011)
* Citrate cycle (TCA cycle, Krebs cycle) (M00009)
* Pyruvate oxidation, pyruvate => acetyl-CoA (M00307)
